Nucleotide Salvage Pathway in an organism or community that the file does not name
Subsystem of iJN1463 (areias03/tmCOM), a genome-scale metabolic model of an organism or community that the file does not name. It holds 94 reactions.
The model file names no subsystems; reactions are grouped by the subsystem or pathway that their identifiers have in BiGG, VMH, KEGG or MetaCyc, so a group may be only a fragment of its pathway.

1. AMP nucleosidase (AMPN), EC 3.2.2.4
   AMP C10H12N5O7P + H2O => Adenine + Alpha-D-Ribose 5-phosphate  (cytosol)

2. Adenine deaminase (ADD), EC 3.5.4.2
   Adenine + H2O + H+ => Hypoxanthine + Ammonium  (cytosol)

3. Hypoxanthine dehydrogenase (HXAND), EC 1.17.1.4
   H2O + Hypoxanthine + NAD+ => H+ + NADH + Xanthine  (cytosol)

4. Xanthine dehydrogenase (XAND), EC 1.17.1.4
   H2O + NAD+ + Xanthine => H+ + NADH + Urate C5H4N4O3  (cytosol)

5. Xanthine phosphoribosyltransferase (XPPT), EC 2.4.2.22, 2.4.2.8
   5-Phospho-alpha-D-ribose 1-diphosphate + Xanthine => Diphosphate + Xanthosine 5'-phosphate  (cytosol)

6. 5'-nucleotidase (XMP) (NTD10), EC 3.1.3.5
   H2O + Xanthosine 5'-phosphate => Phosphate + Xanthosine  (cytosol)

7. Xanthosine hydrolase (XTSNH), EC 3.2.2.1
   H2O + Xanthosine => D-Ribose + Xanthine  (cytosol)

8. Hypoxanthine phosphoribosyltransferase (Hypoxanthine) (HXPRT), EC 2.4.2.8
   Hypoxanthine + 5-Phospho-alpha-D-ribose 1-diphosphate => IMP C10H11N4O8P + Diphosphate  (cytosol)

9. 5'-nucleotidase (IMP) (NTD11), EC 3.1.3.5, 3.1.3.99
   H2O + IMP C10H11N4O8P => Inosine + Phosphate  (cytosol)

10. Inosine hydrolase (INSH), EC 3.2.2.1, 3.2.2.2, 3.2.2.8
   H2O + Inosine => Hypoxanthine + D-Ribose  (cytosol)

11. Adenine phosphoribosyltransferase (ADPT), EC 2.4.2.7, 2.4.2.8
   Adenine + 5-Phospho-alpha-D-ribose 1-diphosphate => AMP C10H12N5O7P + Diphosphate  (cytosol)

12. Ap4A synthetase (AP4AS), EC 2.7.7
   2 ATP C10H12N5O13P3 + H+ => P1,P4-Bis(5'-adenosyl) tetraphosphate + Diphosphate  (cytosol)

13. Ap4A hydrolase (AP4AH), EC 3.6.1.41
   P1,P4-Bis(5'-adenosyl) tetraphosphate + H2O => 2 ADP C10H12N5O10P2 + 2 H+  (cytosol)

14. Cytosine deaminase (CSND), EC 3.5.4.1
   Cytosine + H2O + H+ => Ammonium + Uracil  (cytosol)

15. Pyrimidine-nucleoside phosphorylase (uracil) (PYNP2r), EC 2.4.2.2, 2.4.2.3
   Phosphate + Uridine <=> Alpha-D-Ribose 1-phosphate + Uracil  (cytosol)

16. Uracil phosphoribosyltransferase (UPPRT), EC 2.4.2.9
   5-Phospho-alpha-D-ribose 1-diphosphate + Uracil => Diphosphate + UMP C9H11N2O9P  (cytosol)

17. 5'-nucleotidase (UMP) (NTD2), EC 3.1.3.5
   H2O + UMP C9H11N2O9P => Phosphate + Uridine  (cytosol)

18. UMP kinase (UMPK), EC 2.7.4.14, 2.7.4.22, 2.7.4.4
   ATP C10H12N5O13P3 + UMP C9H11N2O9P <=> ADP C10H12N5O10P2 + UDP C9H11N2O12P2  (cytosol)

19. Nucleoside-diphosphate kinase (ATP:UDP) (NDPK2), EC 2.7.4.6
   ATP C10H12N5O13P3 + UDP C9H11N2O12P2 <=> ADP C10H12N5O10P2 + UTP C9H11N2O15P3  (cytosol)

20. Nucleoside triphosphate pyrophosphorylase (utp) (NTPP8), EC 3.6.1.8, 3.6.1.9
   H2O + UTP C9H11N2O15P3 => H+ + Diphosphate + UMP C9H11N2O9P  (cytosol)

21. Ribonucleoside-diphosphate reductase (UDP) (RNDR4), EC 1.17.4.1
   Reduced thioredoxin + UDP C9H11N2O12P2 => DUDP C9H11N2O11P2 + H2O + Oxidized thioredoxin  (cytosol)

22. Nucleoside-diphosphate kinase (ATP:dUDP) (NDPK6), EC 2.7.4.6
   ATP C10H12N5O13P3 + DUDP C9H11N2O11P2 <=> ADP C10H12N5O10P2 + DUTP C9H11N2O14P3  (cytosol)

23. DUTP diphosphatase (DUTPDP), EC 3.6.1.-, 3.6.1.23, 3.6.1.9
   DUTP C9H11N2O14P3 + H2O => DUMP C9H11N2O8P + H+ + Diphosphate  (cytosol)

24. 5'-nucleotidase (dUMP) (NTD1), EC 3.1.3.5, 3.1.3.89
   DUMP C9H11N2O8P + H2O => Deoxyuridine + Phosphate  (cytosol)

25. Thymidylate synthase (TMDS), EC 2.1.1.45
   DUMP C9H11N2O8P + 5,10-Methylenetetrahydrofolate => 7,8-Dihydrofolate + DTMP C10H13N2O8P  (cytosol)

26. 5'-nucleotidase (dTMP) (NTD5), EC 3.1.3.35, 3.1.3.5, 3.1.3.89
   DTMP C10H13N2O8P + H2O => Phosphate + Thymidine C10H14N2O5  (cytosol)

27. DTMP kinase (DTMPK), EC 2.7.4.12, 2.7.4.13, 2.7.4.9
   ATP C10H12N5O13P3 + DTMP C10H13N2O8P <=> ADP C10H12N5O10P2 + DTDP C10H13N2O11P2  (cytosol)

28. Nucleoside-diphosphate kinase (ATP:dTDP) (NDPK4), EC 2.7.4.6
   ATP C10H12N5O13P3 + DTDP C10H13N2O11P2 <=> ADP C10H12N5O10P2 + DTTP C10H13N2O14P3  (cytosol)

29. Nucleoside triphosphate pyrophosphorylase (dttp) (NTPP7), EC 3.6.1.19, 3.6.1.9
   DTTP C10H13N2O14P3 + H2O => DTMP C10H13N2O8P + H+ + Diphosphate  (cytosol)

30. Uridylate kinase (dUMP) (URIDK2r), EC 2.7.4.13, 2.7.4.4, 2.7.4.9
   ATP C10H12N5O13P3 + DUMP C9H11N2O8P <=> ADP C10H12N5O10P2 + DUDP C9H11N2O11P2  (cytosol)

31. GTP amine hydrolysis (spontaneous) (GTPHs)
   GTP C10H12N5O14P3 + H2O + H+ => Ammonium + XTP  (cytosol)

32. Nucleoside triphosphate pyrophosphorylase (xtp) (NTPP11), EC 3.6.1.-, 3.6.1.66
   H2O + XTP => H+ + Diphosphate + Xanthosine 5'-phosphate  (cytosol)

33. Guanylate cyclase (GUACYC), EC 4.6.1.1, 4.6.1.2
   GTP C10H12N5O14P3 => 3',5'-Cyclic GMP + Diphosphate  (cytosol)

34. 3',5'-cyclic-nucleotide phosphodiesterase (PDE4), EC 3.1.4.17, 3.1.4.35
   3',5'-Cyclic GMP + H2O => GMP C10H12N5O8P + H+  (cytosol)

35. Guanylate kinase (GMP:ATP) (GK1), EC 2.7.4.8
   ATP C10H12N5O13P3 + GMP C10H12N5O8P <=> ADP C10H12N5O10P2 + GDP C10H12N5O11P2  (cytosol)

36. 5'-nucleotidase (GMP) (NTD9), EC 3.1.3.5
   GMP C10H12N5O8P + H2O => Guanosine + Phosphate  (cytosol)

37. Guanine deaminase (GUAD), EC 3.5.4.3
   Guanine + H2O + H+ => Ammonium + Xanthine  (cytosol)

38. Guanine phosphoribosyltransferase (GUAPRT), EC 2.4.2.22, 2.4.2.7, 2.4.2.8
   Guanine + 5-Phospho-alpha-D-ribose 1-diphosphate => GMP C10H12N5O8P + Diphosphate  (cytosol)

39. Nucleoside-diphosphate kinase (ATP:GDP) (NDPK1), EC 2.7.4.6
   ATP C10H12N5O13P3 + GDP C10H12N5O11P2 <=> ADP C10H12N5O10P2 + GTP C10H12N5O14P3  (cytosol)

40. Nicotinate-nucleotide adenylyltransferase (NNATr), EC 2.7.7.1, 2.7.7.18
   ATP C10H12N5O13P3 + H+ + Nicotinate D-ribonucleotide <=> Deamino-NAD+ + Diphosphate  (cytosol)

41. 5'-nucleotidase (XMP) (NTD10pp), EC 3.1.3.5
   H2O + Xanthosine 5'-phosphate => Phosphate + Xanthosine  (periplasm)

42. 5'-nucleotidase (IMP) (NTD11pp), EC 3.1.3.5, 3.1.3.99
   H2O + IMP C10H11N4O8P => Inosine + Phosphate  (periplasm)

43. 5'-nucleotidase (dIMP) (periplasm) (NTD12pp)
   DIMP C10H12N4O7P + H2O => Deoxyinosine + Phosphate  (periplasm)

44. 5'-nucleotidase (dUMP) (NTD1pp), EC 3.1.3.5, 3.1.3.89
   DUMP C9H11N2O8P + H2O => Deoxyuridine + Phosphate  (periplasm)

45. 5'-nucleotidase (UMP) (NTD2pp), EC 3.1.3.5
   H2O + UMP C9H11N2O9P => Phosphate + Uridine  (periplasm)

46. 5'-nucleotidase (dCMP) (NTD3pp), EC 3.1.3.5, 3.1.3.89
   DCMP C9H12N3O7P + H2O => Deoxycytidine + Phosphate  (periplasm)

47. 5'-nucleotidase (CMP) (NTD4pp), EC 3.1.3.5, 3.1.3.91
   CMP C9H12N3O8P + H2O => Cytidine + Phosphate  (periplasm)

48. 5'-nucleotidase (dTMP) (NTD5pp), EC 3.1.3.35, 3.1.3.5, 3.1.3.89
   DTMP C10H13N2O8P + H2O => Phosphate + Thymidine C10H14N2O5  (periplasm)

49. 5'-nucleotidase (dAMP) (NTD6pp), EC 3.1.3.5, 3.1.3.89
   DAMP C10H12N5O6P + H2O => Deoxyadenosine + Phosphate  (periplasm)

50. 5'-nucleotidase (AMP) (NTD7), EC 3.1.3.5
   AMP C10H12N5O7P + H2O => Adenosine + Phosphate  (cytosol)

51. Adenosine deaminase (ADA), EC 3.5.4.4
   Adenosine + H2O + H+ => Inosine + Ammonium  (cytosol)

52. Adenosine kinase (ADNK1), EC 2.7.1.20, 2.7.1.74
   Adenosine + ATP C10H12N5O13P3 => ADP C10H12N5O10P2 + AMP C10H12N5O7P + H+  (cytosol)

53. 5'-nucleotidase (AMP) (NTD7pp), EC 3.1.3.5
   AMP C10H12N5O7P + H2O => Adenosine + Phosphate  (periplasm)

54. 5'-nucleotidase (dGMP) (NTD8pp), EC 3.1.3.5, 3.1.3.89
   DGMP C10H12N5O7P + H2O => Deoxyguanosine + Phosphate  (periplasm)

55. 5'-nucleotidase (GMP) (NTD9pp), EC 3.1.3.5
   GMP C10H12N5O8P + H2O => Guanosine + Phosphate  (periplasm)

56. Nucleoside-triphosphatase (GTP) (NTP3), EC 3.6.1.15, 3.6.1.5, 3.6.5.1
   GTP C10H12N5O14P3 + H2O => GDP C10H12N5O11P2 + H+ + Phosphate  (cytosol)

57. Nucleoside triphosphate pyrophosphorylase (gtp) (NTPP2), EC 3.6.1.-, 3.6.1.8, 3.6.1.9
   GTP C10H12N5O14P3 + H2O => GMP C10H12N5O8P + H+ + Diphosphate  (cytosol)

58. Nucleoside triphosphate pyrophosphorylase (atp) (NTPP6), EC 3.6.1.8, 3.6.1.9
   ATP C10H12N5O13P3 + H2O => AMP C10H12N5O7P + H+ + Diphosphate  (cytosol)

59. Nucleoside triphosphate tripolyhydrolase (NTPTP2)
   GTP C10H12N5O14P3 + H2O => Guanosine + Inorganic triphosphate  (cytosol)

60. Ribonucleoside-diphosphate reductase (ADP) (RNDR1), EC 1.17.4.1
   ADP C10H12N5O10P2 + Reduced thioredoxin => DADP C10H12N5O9P2 + H2O + Oxidized thioredoxin  (cytosol)

61. Nucleoside-diphosphate kinase (ATP:dADP) (NDPK8), EC 2.7.4.6
   ATP C10H12N5O13P3 + DADP C10H12N5O9P2 <=> ADP C10H12N5O10P2 + DATP C10H12N5O12P3  (cytosol)

62. Nucleoside triphosphate pyrophosphorylase (datp) (NTPP5), EC 3.6.1.19, 3.6.1.9
   DATP C10H12N5O12P3 + H2O => DAMP C10H12N5O6P + H+ + Diphosphate  (cytosol)

63. 5'-nucleotidase (dAMP) (NTD6), EC 3.1.3.5, 3.1.3.89
   DAMP C10H12N5O6P + H2O => Deoxyadenosine + Phosphate  (cytosol)

64. Deoxyadenosine deaminase (DADA), EC 3.5.4.4
   Deoxyadenosine + H2O + H+ => Deoxyinosine + Ammonium  (cytosol)

65. Deoxyadenylate kinase (DADK), EC 2.7.4.11, 2.7.4.13, 2.7.4.3
   ATP C10H12N5O13P3 + DAMP C10H12N5O6P <=> ADP C10H12N5O10P2 + DADP C10H12N5O9P2  (cytosol)

66. DATP amine hydrolysis (spontaneous) (DATPHs)
   DATP C10H12N5O12P3 + H2O + H+ => DITP(4-) + Ammonium  (cytosol)

67. Nucleoside triphosphate pyrophosphorylase (ditp) (NTPP10), EC 3.6.1.-, 3.6.1.66
   DITP(4-) + H2O => DIMP C10H12N4O7P + H+ + Diphosphate  (cytosol)

68. 5'-nucleotidase (dIMP) (NTD12)
   DIMP C10H12N4O7P + H2O => Deoxyinosine + Phosphate  (cytosol)

69. Ribonucleoside-diphosphate reductase (GDP) (RNDR2), EC 1.17.4.1
   GDP C10H12N5O11P2 + Reduced thioredoxin => DGDP C10H12N5O10P2 + H2O + Oxidized thioredoxin  (cytosol)

70. Nucleoside-diphosphate kinase (ATP:dGDP) (NDPK5), EC 2.7.4.6
   ATP C10H12N5O13P3 + DGDP C10H12N5O10P2 <=> ADP C10H12N5O10P2 + DGTP C10H12N5O13P3  (cytosol)

71. Nucleoside triphosphate pyrophosphorylase (dgtp) (NTPP1), EC 3.6.1.-, 3.6.1.19, 3.6.1.9
   DGTP C10H12N5O13P3 + H2O => DGMP C10H12N5O7P + H+ + Diphosphate  (cytosol)

72. 5'-nucleotidase (dGMP) (NTD8), EC 3.1.3.5, 3.1.3.89
   DGMP C10H12N5O7P + H2O => Deoxyguanosine + Phosphate  (cytosol)

73. Deoxyguanylate kinase (dGMP:ATP) (DGK1), EC 2.7.4.12, 2.7.4.13, 2.7.4.8
   ATP C10H12N5O13P3 + DGMP C10H12N5O7P <=> ADP C10H12N5O10P2 + DGDP C10H12N5O10P2  (cytosol)

74. Nucleoside triphosphate tripolyhydrolase (NTPTP1), EC 3.1.5.1
   DGTP C10H12N5O13P3 + H2O => Deoxyguanosine + Inorganic triphosphate  (cytosol)

75. Adenylate kinase (ADK1), EC 2.7.4.3
   AMP C10H12N5O7P + ATP C10H12N5O13P3 <=> 2 ADP C10H12N5O10P2  (cytosol)

76. Adentylate kinase (GTP) (ADK3), EC 2.7.4.10, 2.7.4.4
   AMP C10H12N5O7P + GTP C10H12N5O14P3 <=> ADP C10H12N5O10P2 + GDP C10H12N5O11P2  (cytosol)

77. Adenylate cyclase (ADNCYC), EC 4.6.1.1
   ATP C10H12N5O13P3 => CAMP C10H11N5O6P + Diphosphate  (cytosol)

78. 3',5'-cyclic-nucleotide phosphodiesterase (PDE1), EC 3.1.4.17, 3.1.4.53
   CAMP C10H11N5O6P + H2O => AMP C10H12N5O7P + H+  (cytosol)

79. ADPribose diphosphatase (ADPRDP), EC 3.6.1.13
   ADPribose C15H21N5O14P2 + H2O => AMP C10H12N5O7P + 2 H+ + Alpha-D-Ribose 5-phosphate  (cytosol)

80. ATP amine hydrolysis (spontaneous) (ATPHs), EC 3.5.4.17, 3.5.4.18
   ATP C10H12N5O13P3 + H2O + H+ => ITP C10H11N4O14P3 + Ammonium  (cytosol)

81. Nucleoside-triphosphatase (ITP) (NTP10), EC 3.6.1, 3.6.1.5
   H2O + ITP C10H11N4O14P3 => H+ + IDP C10H11N4O11P2 + Phosphate  (cytosol)

82. Adentylate kinase (ITP) (ADK4)
   AMP C10H12N5O7P + ITP C10H11N4O14P3 <=> ADP C10H12N5O10P2 + IDP C10H11N4O11P2  (cytosol)

83. Nucleoside triphosphate pyrophosphorylase (itp) (NTPP9), EC 3.6.1.-, 3.6.1.8, 3.6.1.9
   H2O + ITP C10H11N4O14P3 => H+ + IMP C10H11N4O8P + Diphosphate  (cytosol)

84. Cytidylate kinase (CMP) (CYTK1), EC 2.7.4.14, 2.7.4.25
   ATP C10H12N5O13P3 + CMP C9H12N3O8P <=> ADP C10H12N5O10P2 + CDP C9H12N3O11P2  (cytosol)

85. Nucleoside-diphosphate kinase (ATP:CDP) (NDPK3), EC 2.7.4.6
   ATP C10H12N5O13P3 + CDP C9H12N3O11P2 <=> ADP C10H12N5O10P2 + CTP C9H12N3O14P3  (cytosol)

86. Nucleoside-triphosphatase (CTP) (NTP5), EC 3.6.1.15, 3.6.1.5
   CTP C9H12N3O14P3 + H2O => CDP C9H12N3O11P2 + H+ + Phosphate  (cytosol)

87. Ribonucleoside-diphosphate reductase (CDP) (RNDR3), EC 1.17.4.1
   CDP C9H12N3O11P2 + Reduced thioredoxin => DCDP C9H12N3O10P2 + H2O + Oxidized thioredoxin  (cytosol)

88. Cytidylate kinase (dCMP) (CYTK2), EC 2.7.4.13, 2.7.4.14, 2.7.4.25
   ATP C10H12N5O13P3 + DCMP C9H12N3O7P <=> ADP C10H12N5O10P2 + DCDP C9H12N3O10P2  (cytosol)

89. Nucleoside-diphosphate kinase (ATP:dCDP) (NDPK7), EC 2.7.4.6
   ATP C10H12N5O13P3 + DCDP C9H12N3O10P2 <=> ADP C10H12N5O10P2 + DCTP C9H12N3O13P3  (cytosol)

90. Nucleoside triphosphate pyrophosphorylase (dctp) (NTPP3), EC 3.6.1.12, 3.6.1.65, 3.6.1.9
   DCTP C9H12N3O13P3 + H2O => DCMP C9H12N3O7P + H+ + Diphosphate  (cytosol)

91. 5'-nucleotidase (dCMP) (NTD3), EC 3.1.3.5, 3.1.3.89
   DCMP C9H12N3O7P + H2O => Deoxycytidine + Phosphate  (cytosol)

92. DCTP deaminase (DCTPD), EC 3.5.4.13
   DCTP C9H12N3O13P3 + H2O + H+ => DUTP C9H11N2O14P3 + Ammonium  (cytosol)

93. Nucleoside triphosphate pyrophosphorylase (ctp) (NTPP4), EC 3.6.1.65, 3.6.1.8, 3.6.1.9
   CTP C9H12N3O14P3 + H2O => CMP C9H12N3O8P + H+ + Diphosphate  (cytosol)

94. 5'-nucleotidase (CMP) (NTD4), EC 3.1.3.5, 3.1.3.91
   CMP C9H12N3O8P + H2O => Cytidine + Phosphate  (cytosol)